# Cardiolipin Biosynthesis CL(10:0/10:0/10:0/i-14:0) (SMP0596561)

Organism: Rattus norvegicus
Category: Metabolite Pathway / Metabolic
Propagated by homology from SMP0175298

## Description
Cardiolipin (CL) is an important component of the inner mitochondrial membrane where it constitutes about 20% of the total lipid composition. It is essential for the optimal function of numerous enzymes that are involved in mitochondrial energy metabolism (Wikipedia). Cardiolipin biosynthesis occurs mainly in the mitochondria, but there also exists an alternative synthesis route for CDP-diacylglycerol that takes place in the endoplasmic reticulum. This second route may supplement this pathway. All membrane-localized enzymes are coloured dark green in the image. First, dihydroxyacetone phosphate (or glycerone phosphate) from glycolysis is used by the cytosolic enzyme glycerol-3-phosphate dehydrogenase [NAD(+)] to synthesize sn-glycerol 3-phosphate. Second, the mitochondrial outer membrane enzyme glycerol-3-phosphate acyltransferase esterifies an acyl-group to the sn-1 position of sn-glycerol 3-phosphate to form 1-acyl-sn-glycerol 3-phosphate (lysophosphatidic acid or LPA). Third, the enzyme 1-acyl-sn-glycerol-3-phosphate acyltransferase converts LPA into phosphatidic acid (PA or 1,2-diacyl-sn-glycerol 3-phosphate) by esterifying an acyl-group to the sn-2 position of the glycerol backbone. PA is then transferred to the inner mitochondrial membrane to continue cardiolipin synthesis. Fourth, magnesium-dependent phosphatidate cytidylyltransferase catalyzes the conversion of PA into CDP-diacylglycerol. Fifth, CDP-diacylglycerol--glycerol-3-phosphate 3-phosphatidyltransferase synthesizes phosphatidylglycerophosphate (PGP). Sixth, phosphatidylglycerophosphatase and protein-tyrosine phosphatase dephosphorylates PGP to form phosphatidylglycerol (PG). Last, cardiolipin synthase catalyzes the synthesis of cardiolipin by transferring a phosphatidyl group from a second CDP-diacylglycerol to PG. It requires a divalent metal cation cofactor.

## References
PMID 15057822, PMID 22673903, PMID 15489334, PMID 15632090